Cardiolipin Biosynthesis CL(i-12:0/i-21:0/i-12:0/a-13:0)[rac] (PW616754)

Organism: Bos taurus
Category: Metabolic
Propagated by homology from PW507183

Reactions among these elements:
1. Dihydroxyacetone phosphate + NADH => Glycerol 3-phosphate + NAD; enzyme: Glycerol-3-phosphate dehydrogenase [NAD(+)], cytoplasmic (GPD1)
2. Isododecanoyl-CoA + Glycerol 3-phosphate => Coenzyme A + LysoPA(i-12:0/0:0); enzyme: Glycerol-3-phosphate acyltransferase
3. LysoPA(i-12:0/0:0) + Isoheneicosanoyl-CoA => PA(i-12:0/i-21:0) + Coenzyme A; enzyme: 1-Acyl-sn-glycerol-3-phosphate acyltransferase epsilon
4. Cytidine triphosphate + PA(i-12:0/i-21:0) => Pyrophosphate + CDP-DG(i-12:0/i-21:0); enzyme: Phosphatidate cytidylyltransferase 2
5. CDP-DG(i-12:0/i-21:0) + Glycerol 3-phosphate => PGP(i-12:0/i-21:0) + Cytidine monophosphate; enzyme: CDP-diacylglycerol--glycerol-3-phosphate 3-phosphatidyltransferase, mitochondrial

Proteins:
Glycerol-3-phosphate dehydrogenase [NAD(+)], cytoplasmic (GPD1, Q5EA88); Glycerol-3-phosphate dehydrogenase [NAD(+)], cytoplasmic (GPD1, Q2HJE6); Phosphatidate cytidylyltransferase 2 (CDS2, A0JNC1); CDP-diacylglycerol--glycerol-3-phosphate 3-phosphatidyltransferase, mitochondrial (PGS1, Q2KJ28); Glycerol-3-phosphate acyltransferase; 1-Acyl-sn-glycerol-3-phosphate acyltransferase epsilon; Phosphatidylglycerophosphatase and protein-tyrosine phosphatase 1; Cardiolipin synthase

Genes in the diagram:
GPAM, AGPAT4, PTPMT1, CRLS1

Metabolites:
CDP-DG(i-12:0/a-13:0); CDP-DG(i-12:0/i-21:0); Coenzyme A; Cytidine monophosphate; Cytidine triphosphate; Dihydroxyacetone phosphate; Glycerol 3-phosphate; Hydrogen Ion; Isododecanoyl-CoA; Isoheneicosanoyl-CoA; LysoPA(i-12:0/0:0); NAD; NADH; PA(i-12:0/i-21:0); PG(16:0/16:0); PGP(i-12:0/i-21:0); Phosphate; Pyrophosphate; Water

Summary:
Cardiolipin (CL) is an important component of the inner mitochondrial membrane where it constitutes about 20% of the total lipid composition. It is essential for the optimal function of numerous enzymes that are involved in mitochondrial energy metabolism (Wikipedia). Cardiolipin biosynthesis occurs mainly in the mitochondria, but there also exists an alternative synthesis route for CDP-diacylglycerol that takes place in the endoplasmic reticulum. This second route may supplement this pathway. All membrane-localized enzymes are coloured dark green in the image. First, dihydroxyacetone phosphate (or glycerone phosphate) from glycolysis is used by the cytosolic enzyme glycerol-3-phosphate dehydrogenase [NAD(+)] to synthesize sn-glycerol 3-phosphate. Second, the mitochondrial outer membrane enzyme glycerol-3-phosphate acyltransferase esterifies an acyl-group to the sn-1 position of sn-glycerol 3-phosphate to form 1-acyl-sn-glycerol 3-phosphate (lysophosphatidic acid or LPA). Third, the enzyme 1-acyl-sn-glycerol-3-phosphate acyltransferase converts LPA into phosphatidic acid (PA or 1,2-diacyl-sn-glycerol 3-phosphate) by esterifying an acyl-group to the sn-2 position of the glycerol backbone. PA is then transferred to the inner mitochondrial membrane to continue cardiolipin synthesis. Fourth, magnesium-dependent phosphatidate cytidylyltransferase catalyzes the conversion of PA into CDP-diacylglycerol. Fifth, CDP-diacylglycerol--glycerol-3-phosphate 3-phosphatidyltransferase synthesizes phosphatidylglycerophosphate (PGP). Sixth, phosphatidylglycerophosphatase and protein-tyrosine phosphatase dephosphorylates PGP to form phosphatidylglycerol (PG). Last, cardiolipin synthase catalyzes the synthesis of cardiolipin by transferring a phosphatidyl group from a second CDP-diacylglycerol to PG. It requires a divalent metal cation cofactor.